AGORA 1.03 Campylobacter jejuni jejuni 81-176, a genome-scale metabolic model of Campylobacter jejuni jejuni 81-176: subsystems with one or two reactions

Benzoate degradation
- 2-Hydroxymuconate ⇌ 4-Oxalocrotonate in the cytosol. 4-oxalocrotonate tautomerase, encoded by 6666666.58933.peg.318.

Pentose and glucuronate interconversions
- D-ribulose 5-phosphate(2-) ⇌ D-Arabinose 5-phosphate in the cytosol. arabinose-5-phosphate isomerase (EC 5.3.1.13), no gene assigned.
- L-Ribulose 5-phosphate ⇌ L-Xylulose 5-phosphate in the cytosol. L-ribulose-5-phosphate 3-epimerase, encoded by 6666666.58933.peg.491.

Nucleotide salvage pathway
- Adenine + 5-Phospho-alpha-D-ribose 1-diphosphate → AMP + Diphosphate in the cytosol. Adenine Phosphoribosyltransferase (EC 2.4.2.7, 2.4.2.8), encoded by 6666666.58933.peg.935.
- 5-Phospho-alpha-D-ribose 1-diphosphate + uracil → Diphosphate + UMP in the cytosol. uracil phosphoribosyltransferase (EC 2.4.2.9), encoded by 6666666.58933.peg.1296.

Miscellaneous
- methanol + NAD+ ⇌ formaldehyde + H+ + NADH in the cytosol. Alcohol Dehydrogenase (Methanol) (EC 1.1.1.244), no gene assigned.
- CO2 + H2O ⇌ H+ + Bicarbonate in the cytosol. Carboxylic Acid Dissociation, encoded by 6666666.58933.peg.282.

Methane metabolism
- formaldehyde + H2O + NAD+ → Formate + 2 H+ + NADH in the cytosol. aldehyde dehydrogenase (formaldehyde, NAD) (EC 1.2.1.46), no gene assigned.

beta-Alanine metabolism
- L-aspartate(1-) + H+ → beta-alanine + CO2 in the cytosol. Aspartate 1-Decarboxylase (EC 4.1.1.11, 4.1.1.15), encoded by 6666666.58933.peg.340.

Aminobenzoate degradation
- Benzamide + H2O → benzoate + Ammonium in the cytosol. Acylamide aminohydrolase, encoded by 6666666.58933.peg.964.

Nucleotide sugar metabolism
- dTTP + D-Glucose 1-phosphate + H+ → dTDP-glucose(2-) + Diphosphate in the cytosol. Glucose-1-Phosphate Thymidylyltransferase (EC 2.7.7.24), no gene assigned.
- dTDP-glucose(2-) → dTDP-4-dehydro-6-deoxy-alpha-D-glucose(2-) + H2O in the cytosol. DTDPglucose 4, 6-Dehydratase (EC 4.2.1.46), no gene assigned.

Galactose metabolism
- D-Glucose 1-phosphate + H+ + UTP ⇌ Diphosphate + UDPglucose in the cytosol. UTP-Glucose-1-Phosphate Uridylyltransferase, encoded by 6666666.58933.peg.1511.
- UDPglucose ⇌ UDP-D-galactose(2-) in the cytosol. UDPglucose 4-Epimerase (EC 5.1.3.2), encoded by 6666666.58933.peg.1415 or 6666666.58933.peg.1143.

tRNA Charging
- L-Glutamyl-tRNA(Glu) + H+ + NADPH → L-Glutamate 1-semialdehyde + NADP+ + tRNA (Glu) in the cytosol. glutamyl-tRNA reductase (EC 1.2.1.70), encoded by 6666666.58933.peg.575.
- ATP + L-glutamate(1-) + tRNA (Glu) → AMP + L-Glutamyl-tRNA(Glu) + Diphosphate in the cytosol. Glutamyl-tRNA synthetase (EC 6.1.1, 6.1.1.17, 6.1.1.24), encoded by 6666666.58933.peg.1298.

Nitrogen metabolism
- Menaquinol 8 [cytosol] + Nitrate [extracellular space] → H2O [extracellular space] + Menaquinone 8 [cytosol] + Nitrite [extracellular space]. Respiratory nitrate reductase, periplasmic (Menaquinol), no gene assigned.
- 2 H+ [extracellular space] + 3 Menaquinol 8 [cytosol] + Nitrite [extracellular space] → 2 H2O [extracellular space] + 3 Menaquinone 8 [cytosol] + Ammonium [extracellular space]. Ammonia-forming cytochrome c nitrite reductase, periplasmic (Menaquinol), no gene assigned.

Others
- NADP+ + Protein dithiol ⇌ H+ + NADPH + Protein disulfide in the cytosol. NADPH protein-disulfide oxidoreductase, encoded by 6666666.58933.peg.637.
- H2O + Peptide-L-methionine + Oxidized thioredoxin ⇌ Peptide-L-methionine (R)-S-oxide + Reduced thioredoxin in the cytosol. Peptide-methionine thioredoxin-disulfide S-oxidoreductase, encoded by 6666666.58933.peg.1125.

Selenoamino acid metabolism
- ATP + H2O + Selenide → AMP + phosphate + Selenophosphate in the cytosol. Selenophosphate Synthase (EC 2.7.9.3), encoded by 6666666.58933.peg.1485.

Sulfur metabolism
- H+ + NADPH + Oxidized thioredoxin ⇌ NADP+ + Reduced thioredoxin in the cytosol. Thioredoxin reductase (EC 1.8.1.9), encoded by 6666666.58933.peg.592 or 6666666.58933.peg.203.